tricarboxylic acid cycle in Arabidopsis thaliana
Subsystem of Arnold2014_fum2_Cntl_Loopless_tpt2 (HAHerrmann/FluxSamplingCol0Fum2), a genome-scale metabolic model of Arabidopsis thaliana. It holds 5 reactions and 16 genes.

reaction | equation | compartment | EC | gene rule | PMID
iCit dehydrogenase | NAD+ + Isocitrate => CO2, carbon dioxide + alpha-Ketoglutarate, 2-Oxoglutarate + NADH | mitochondrion | 1.1.1.41 | (IDH1 or IDH2 or IDH-III) and (IDH-V or IDH-VI) | - Closed in the default model.
KG dehydrogenase | H+, proton + alpha-Ketoglutarate, 2-Oxoglutarate + Lipoamide => CO2, carbon dioxide + Succinyldihydrolipoamide | mitochondrion | 1.2.4.2 | 2*(AT5G65750 or AT3G55410) | - Closed in the default model.
DHL succinyltransferase | Succinyldihydrolipoamide + CoA => Succinyl-CoA + Dihydrolipoamide | mitochondrion | 2.3.1.61 | 3*(AT5G55070 or AT4G26910) | - Closed in the default model.
SCA-CoA ligase | Succinyl-CoA + ADP + Orthophosphate => CoA + Succinate + ATP | mitochondrion | 6.2.1.5 | (AT5G08300 or AT5G23250) and AT2G20420 | - Closed in the default model.
Fum hydratase | H2O, water + Fumarate => Malate | mitochondrion | 4.2.1.2 | FUM1 or FUM2 | -

Genes: IDH1, IDH2, IDH-III, IDH-V, IDH-VI, 2*, AT5G65750, AT3G55410, 3*, AT5G55070, AT4G26910, AT5G08300, AT5G23250, AT2G20420, FUM1, FUM2